Pathway: Metabolic pathways - Yersinia enterocolitica WA (part 9 of 9)
KEGG pathway yew01100
Organism: Yersinia enterocolitica WA (Prokaryotes > Bacteria > Enterobacteria > Yersinia)
Projected from a reference pathway through KEGG orthologs, so not all of it need apply to this organism.

Further reactions:
Cob(I)alamin <=> Cobamide coenzyme. ATP + Cob(I)alamin <=> Triphosphate + Cobamide coenzyme (R01492, EC 2.5.1.17). Catalysed by cob(I)alamin adenosyltransferase: cobO.
Deoxycytidine <=> dCMP. dCMP + H2O <=> Deoxycytidine + Orthophosphate (R01664, EC 3.1.3.5, 3.1.3.89, 3.1.3.-). Catalysed by 5'-nucleotidase: CH47_2344; 5'/3'-nucleotidase: surE; 5'-nucleotidase: CH47_3887; 5'-deoxynucleotidase: yfbR; pyrimidine 5'-nucleotidase: CH47_1497; 5'-nucleotidase / UDP-sugar diphosphatase: ushA.
Pyridoxal <=> Pyridoxamine. Pyridoxamine + H2O + Oxygen <=> Pyridoxal + Ammonia + Hydrogen peroxide (R01710, EC 1.4.3.5). Catalysed by pyridoxamine 5'-phosphate oxidase: pdxH.
Pyridoxal <=> Pyridoxine. Pyridoxine + Oxygen <=> Pyridoxal + Hydrogen peroxide (R01711, EC 1.4.3.5). Catalysed by pyridoxamine 5'-phosphate oxidase: pdxH.
(R)-S-Lactoylglutathione <=> (R)-Lactate. (R)-S-Lactoylglutathione + H2O <=> Glutathione + (R)-Lactate (R01736, EC 3.1.2.6). Catalysed by hydroxyacylglutathione hydrolase: CH47_1007, gloB (CH47_321).
2-Keto-D-gluconic acid <=> D-Gluconic acid. D-Gluconic acid + NADP+ <=> 2-Keto-D-gluconic acid + NADPH + H+ (R01739, EC 1.1.1.215). Catalysed by glyoxylate/hydroxypyruvate/2-ketogluconate reductase: ghrB.
O-Acetyl-L-homoserine <=> L-Homoserine. Acetyl-CoA + L-Homoserine <=> CoA + O-Acetyl-L-homoserine (R01776, EC 2.3.1.31). Catalysed by homoserine O-succinyltransferase/O-acetyltransferase: metA.
O-Acetyl-L-homoserine <=> L-Homocysteine. O-Acetyl-L-homoserine + Thiosulfate + Thioredoxin + H+ <=> L-Homocysteine + Sulfite + Thioredoxin disulfide + Acetate (R02026). Catalysed by cystathionine gamma-synthase: metB; O-acetylhomoserine (thiol)-lyase: CH47_1134.
Mannitol <=> D-Mannitol 1-phosphate. D-Mannitol 1-phosphate + H2O <=> Mannitol + Orthophosphate (R02167, EC 3.1.3.22). Catalysed by mannitol-1-/sugar-/sorbitol-6-phosphatase: CH47_756; mannitol-1-/sugar-/sorbitol-6-/2-deoxyglucose-6-phosphatase: yniC (CH47_1324).
D-Mannitol 1-phosphate <=> D-Fructose 6-phosphate. D-Mannitol 1-phosphate + NAD+ <=> D-Fructose 6-phosphate + NADH + H+ (R00758, EC 1.1.1.17). Catalysed by mannitol-1-phosphate 5-dehydrogenase: mtlD (CH47_3582).
(S)-Lactaldehyde <=> Methylglyoxal. (S)-Lactaldehyde + NAD+ <=> Methylglyoxal + NADH + H+ (R10715, EC 1.1.1.6). Catalysed by glycerol dehydrogenase: dhaD.
Arachidonate <=> Phosphatidylcholine. Phosphatidylcholine + H2O <=> 1-Acyl-sn-glycero-3-phosphocholine + Arachidonate (R01317, EC 3.1.1.4). Catalysed by phospholipase A1/A2: pldA.
Nicotinamide-beta-riboside <=> Nicotinamide. Nicotinamide-beta-riboside + Orthophosphate <=> Nicotinamide + alpha-D-Ribose 1-phosphate (R02294, EC 2.4.2.1). Catalysed by purine-nucleoside phosphorylase: deoD.
Nicotinamide-beta-riboside <=> Nicotinamide D-ribonucleotide. Nicotinamide D-ribonucleotide + H2O <=> Nicotinamide-beta-riboside + Orthophosphate (R02323, EC 3.1.3.5). Catalysed by 5'-nucleotidase: CH47_2344; 5'/3'-nucleotidase: surE; 5'-nucleotidase / UDP-sugar diphosphatase: ushA.
Nicotinamide D-ribonucleotide <=> NAD+. NAD+ + H2O <=> AMP + Nicotinamide D-ribonucleotide (R00103, EC 3.6.1.22, 3.6.1.9). Catalysed by NAD+ diphosphatase: CH47_3181; nucleoside triphosphate diphosphatase: mazG.
Nicotinamide D-ribonucleotide <=> NAD+. ATP + Nicotinamide D-ribonucleotide <=> Diphosphate + NAD+ (R00137, EC 2.7.7.1, 2.7.7.18). Catalysed by nicotinate-nucleotide adenylyltransferase: nadD; HTH-type transcriptional regulator, transcriptional repressor of NAD biosynthesis genes: nadR.
Nicotinamide D-ribonucleotide <=> Nicotinate D-ribonucleotide. Nicotinamide D-ribonucleotide + H2O <=> Nicotinate D-ribonucleotide + Ammonia (R02322, EC 3.5.1.42). Catalysed by nicotinamide-nucleotide amidase: ygaD (CH47_2658).
Nicotinamide-beta-riboside <=> Nicotinamide D-ribonucleotide. ATP + Nicotinamide-beta-riboside <=> ADP + Nicotinamide D-ribonucleotide (R02324, EC 2.7.1.22). Catalysed by HTH-type transcriptional regulator, transcriptional repressor of NAD biosynthesis genes: nadR.
Propane-1,2-diol <=> Propanal. Propane-1,2-diol <=> Propanal + H2O (R02376, EC 4.2.1.28). Catalysed by propanediol dehydratase large subunit: pduC (CH47_2079); propanediol dehydratase medium subunit: pduD (CH47_2080); propanediol dehydratase small subunit: pduE (CH47_2081).
Propane-1-ol <=> Propanal. Propane-1-ol + NAD+ <=> Propanal + NADH + H+ (R02377, EC 1.1.1.202). Catalysed by 1-propanol dehydrogenase: CH47_2091.
Deoxycytidine <=> Deoxyuridine. Deoxycytidine + H2O <=> Deoxyuridine + Ammonia (R02485, EC 3.5.4.5). Catalysed by cytidine deaminase: cdd.
Deoxyuridine <=> dUMP. ATP + Deoxyuridine <=> ADP + dUMP (R02099, EC 2.7.1.21). Catalysed by thymidine kinase: CH47_1669.
Deoxyuridine <=> dUMP. dUMP + H2O <=> Deoxyuridine + Orthophosphate (R02102, EC 3.1.3.5, 3.1.3.89, 3.1.3.-). Catalysed by 5'-nucleotidase: CH47_2344; 5'/3'-nucleotidase: surE; 5'-nucleotidase: CH47_3887; 5'-deoxynucleotidase: yfbR; pyrimidine 5'-nucleotidase: CH47_1497; 5'-nucleotidase / UDP-sugar diphosphatase: ushA.
Deoxyuridine <=> Uracil. Deoxyuridine + Orthophosphate <=> Uracil + 2-Deoxy-D-ribose 1-phosphate (R02484, EC 2.4.2.3, 2.4.2.4, 2.4.2.1). Catalysed by uridine phosphorylase: udp; thymidine phosphorylase: deoA; purine-nucleoside phosphorylase: deoD.
(R)-Lactaldehyde <=> Methylglyoxal. (R)-Lactaldehyde + NAD+ <=> Methylglyoxal + NADH + H+ (R02527, EC 1.1.1.79). Catalysed by glyoxylate/hydroxypyruvate reductase: ghrA.
(R)-S-Lactoylglutathione <=> Methylglyoxal. (R)-S-Lactoylglutathione <=> Glutathione + Methylglyoxal (R02530, EC 4.4.1.5). Catalysed by lactoylglutathione lyase: gloA (CH47_1585).
Mannitol <=> D-Mannitol 1-phosphate. Protein N(pi)-phospho-L-histidine + Mannitol <=> Protein histidine + D-Mannitol 1-phosphate (R02704, EC 2.7.1.197). Catalysed by mannitol PTS system EIICBA or EIICB component: mtlA (CH47_3581).
beta-D-Fructose 6-phosphate <=> alpha-D-Glucose 6-phosphate. alpha-D-Glucose 6-phosphate <=> beta-D-Fructose 6-phosphate (R02740, EC 5.3.1.9). Catalysed by glucose-6-phosphate isomerase: pgi.
2-Deoxy-D-ribose 1-phosphate <=> 2-Deoxy-D-ribose 5-phosphate (R02749, EC 5.4.2.7). Catalysed by phosphopentomutase: CH47_2479, deoB.
2-Deoxy-D-ribose 5-phosphate <=> D-Glyceraldehyde 3-phosphate. 2-Deoxy-D-ribose 5-phosphate <=> D-Glyceraldehyde 3-phosphate + Acetaldehyde (R01066, EC 4.1.2.4). Catalysed by deoxyribose-phosphate aldolase: deoC (CH47_2904), deoC (CH47_893).
2-Deoxy-D-ribose 5-phosphate <=> Deoxyribose. 2-Deoxy-D-ribose 5-phosphate + ADP <=> Deoxyribose + ATP (R02750, EC 2.7.1.15, 2.7.1.229). Catalysed by ribokinase: rbsK; deoxyribokinase: rbsK (CH47_1502).
3-Oxoacyl-[acyl-carrier protein] <=> (3R)-3-Hydroxyacyl-[acyl-carrier protein]. (3R)-3-Hydroxyacyl-[acyl-carrier protein] + NADP+ <=> 3-Oxoacyl-[acyl-carrier protein] + NADPH + H+ (R02767, EC 1.1.1.100). Catalysed by 3-oxoacyl-[acyl-carrier protein] reductase: fabG, CH47_1504, CH47_2690, CH47_314.
(3R)-3-Hydroxyacyl-[acyl-carrier protein] <=> trans-2,3-Dehydroacyl-[acyl-carrier protein]. (3R)-3-Hydroxyacyl-[acyl-carrier protein] <=> trans-2,3-Dehydroacyl-[acyl-carrier protein] + H2O (R10208, EC 4.2.1.59). Catalysed by 3-hydroxyacyl-[acyl-carrier protein] dehydratase / trans-2-decenoyl-[acyl-carrier protein] isomerase: fabA; 3-hydroxyacyl-[acyl-carrier-protein] dehydratase: fabZ.
UDP-N-acetylmuramoyl-L-alanine <=> UDP-N-acetylmuramoyl-L-alanyl-D-glutamate. ATP + UDP-N-acetylmuramoyl-L-alanine + D-Glutamate <=> ADP + Orthophosphate + UDP-N-acetylmuramoyl-L-alanyl-D-glutamate (R02783, EC 6.3.2.9). Catalysed by UDP-N-acetylmuramoylalanine--D-glutamate ligase: murD (CH47_2811).
UDP-N-acetylmuramoyl-L-alanyl-gamma-D-glutamyl-L-lysine <=> UDPMurNAc(oyl-L-Ala-D-gamma-Glu-L-Lys-D-Ala-D-Ala). ATP + UDP-N-acetylmuramoyl-L-alanyl-gamma-D-glutamyl-L-lysine + D-Alanyl-D-alanine <=> ADP + Orthophosphate + UDPMurNAc(oyl-L-Ala-D-gamma-Glu-L-Lys-D-Ala-D-Ala) (R04573, EC 6.3.2.10). Catalysed by UDP-N-acetylmuramoyl-tripeptide--D-alanyl-D-alanine ligase: murF.
UDPMurNAc(oyl-L-Ala-D-gamma-Glu-L-Lys-D-Ala-D-Ala) <=> MurAc(oyl-L-Ala-D-gamma-Glu-L-Lys-D-Ala-D-Ala)-diphospho-undecaprenol. UDPMurNAc(oyl-L-Ala-D-gamma-Glu-L-Lys-D-Ala-D-Ala) + di-trans,poly-cis-Undecaprenyl phosphate <=> UMP + MurAc(oyl-L-Ala-D-gamma-Glu-L-Lys-D-Ala-D-Ala)-diphospho-undecaprenol (R05629, EC 2.7.8.13). Catalysed by phospho-N-acetylmuramoyl-pentapeptide-transferase: mraY.
MurAc(oyl-L-Ala-D-gamma-Glu-L-Lys-D-Ala-D-Ala)-diphospho-undecaprenol <=> Undecaprenyl-diphospho-N-acetylmuramoyl-(N-acetylglucosamine)-L-alanyl-gamma-D-glutamyl-L-lysyl-D-alanyl-D-alanine. MurAc(oyl-L-Ala-D-gamma-Glu-L-Lys-D-Ala-D-Ala)-diphospho-undecaprenol + UDP-N-acetyl-alpha-D-glucosamine <=> Undecaprenyl-diphospho-N-acetylmuramoyl-(N-acetylglucosamine)-L-alanyl-gamma-D-glutamyl-L-lysyl-D-alanyl-D-alanine + UDP (R05662, EC 2.4.1.227). Catalysed by UDP-N-acetylglucosamine--N-acetylmuramyl-(pentapeptide) pyrophosphoryl-undecaprenol N-acetylglucosamine transferase: murG.
XTP <=> Xanthosine 5'-phosphate. XTP + H2O <=> Xanthosine 5'-phosphate + Diphosphate (R02720, EC 3.6.1.66). Catalysed by XTP/dITP diphosphohydrolase: rdgB.
L-Sorbose <=> Sorbose 1-phosphate. Protein N(pi)-phospho-L-histidine + L-Sorbose <=> Protein histidine + Sorbose 1-phosphate (R04076, EC 2.7.1.206). Catalysed by sorbose PTS system EIIA component: CH47_2673; sorbose PTS system EIIB component: sorB (CH47_2674); sorbose PTS system EIIC component: CH47_2675; sorbose PTS system EIID component: CH47_2676.
Pantetheine <=> Pantetheine 4'-phosphate. ATP + Pantetheine <=> ADP + Pantetheine 4'-phosphate (R02971, EC 2.7.1.33). Catalysed by type I pantothenate kinase: coaA.
UDP-N-acetylmuramoyl-L-alanine <=> UDP-N-acetylmuramate. ATP + UDP-N-acetylmuramate + L-Alanine <=> ADP + Orthophosphate + UDP-N-acetylmuramoyl-L-alanine (R03193, EC 6.3.2.8). Catalysed by UDP-N-acetylmuramate--alanine ligase: murC (CH47_2808).
O-Acetyl-L-homoserine <=> L-Cystathionine. O-Acetyl-L-homoserine + L-Cysteine <=> L-Cystathionine + Acetate (R03217, EC 2.5.1.48). Catalysed by cystathionine gamma-synthase: metB.
2',3'-Cyclic AMP <=> 3'-AMP. 2',3'-Cyclic AMP + H2O <=> 3'-AMP (R03537, EC 3.1.4.16). Catalysed by 2',3'-cyclic-nucleotide 2'-phosphodiesterase / 3'-nucleotidase: CH47_2300, cpdB (CH47_3076).
3'-AMP <=> Adenosine. 3'-AMP + H2O <=> Adenosine + Orthophosphate (R01562, EC 3.1.3.6). Catalysed by 2',3'-cyclic-nucleotide 2'-phosphodiesterase / 3'-nucleotidase: CH47_2300, cpdB; 5'/3'-nucleotidase: surE.
2',3'-Cyclic UMP <=> 3'-UMP. 2',3'-Cyclic UMP + H2O <=> 3'-UMP (R03538, EC 3.1.4.16). Catalysed by 2',3'-cyclic-nucleotide 2'-phosphodiesterase / 3'-nucleotidase: CH47_2300, cpdB.
3'-UMP <=> Uridine. 3'-UMP + H2O <=> Uridine + Orthophosphate (R01877, EC 3.1.3.6). Catalysed by 2',3'-cyclic-nucleotide 2'-phosphodiesterase / 3'-nucleotidase: CH47_2300, cpdB; 5'/3'-nucleotidase: surE.
Carbamate <=> Carbamoyl phosphate. ATP + Carbamate <=> ADP + Carbamoyl phosphate (R01395, EC 6.3.5.5). Catalysed by carbamoyl-phosphate synthase large subunit: carB; carbamoyl-phosphate synthase small subunit: carA.
L-Selenocysteine <=> L-Alanine + Hydrogen selenide. L-Selenocysteine + Reduced acceptor <=> Hydrogen selenide + L-Alanine + Acceptor (R03599, EC 4.4.1.16). Catalysed by cysteine desulfurase / selenocysteine lyase: sufS (CH47_1604).
Hydrogen selenide <=> Selenophosphoric acid. ATP + Hydrogen selenide + H2O <=> AMP + Selenophosphoric acid + Orthophosphate (R03595, EC 2.7.9.3). Catalysed by selenide, water dikinase: selD (CH47_1685).
Selenophosphoric acid <=> L-Selenocysteinyl-tRNA(Sec). L-Seryl-tRNA(Sec) + Selenophosphoric acid <=> L-Selenocysteinyl-tRNA(Sec) + Orthophosphate (R08219, EC 2.9.1.1). Catalysed by L-seryl-tRNA(Ser) seleniumtransferase: selA (CH47_3598), CH47_4013.
Linoleate <=> Phosphatidylcholine. Phosphatidylcholine + H2O <=> 1-Acyl-sn-glycero-3-phosphocholine + Linoleate (R07064, EC 3.1.1.4). Catalysed by phospholipase A1/A2: pldA.
Glutaminyl-tRNA <=> L-Glutamine. ATP + L-Glutamine + tRNA(Gln) <=> AMP + Diphosphate + Glutaminyl-tRNA (R03652, EC 6.1.1.18). Catalysed by glutaminyl-tRNA synthetase: glnS (CH47_2339).
Phylloquinone <=> Phylloquinol. Phylloquinone + NADH + H+ <=> Phylloquinol + NAD+ (R03816, EC 1.6.5.2). Catalysed by NAD(P)H dehydrogenase (quinone): wrbA; NAD(P)H dehydrogenase (quinone): CH47_1135.
2',3'-Cyclic CMP <=> 3'-CMP. 2',3'-Cyclic CMP + H2O <=> 3'-CMP (R03929, EC 3.1.4.16). Catalysed by 2',3'-cyclic-nucleotide 2'-phosphodiesterase / 3'-nucleotidase: CH47_2300, cpdB.
3'-CMP <=> Cytidine. 3'-CMP + H2O <=> Cytidine + Orthophosphate (R02370, EC 3.1.3.6). Catalysed by 2',3'-cyclic-nucleotide 2'-phosphodiesterase / 3'-nucleotidase: CH47_2300, cpdB; 5'/3'-nucleotidase: surE.
3-Hydroxyisovaleryl-CoA <=> 3-Methylcrotonyl-CoA. 3-Hydroxyisovaleryl-CoA <=> 3-Methylcrotonyl-CoA + H2O (R04137, EC 4.2.1.17). Catalysed by 3-hydroxyacyl-CoA dehydrogenase / enoyl-CoA hydratase / 3-hydroxybutyryl-CoA epimerase: fadJ; 3-hydroxyacyl-CoA dehydrogenase / enoyl-CoA hydratase / 3-hydroxybutyryl-CoA epimerase / enoyl-CoA isomerase: fadB.
Globoside <=> alpha-D-Galactosyl-(1->4)-beta-D-galactosyl-(1->4)-beta-D-glucosyl-(1<->1)-ceramide. alpha-D-Galactosyl-(1->4)-beta-D-galactosyl-(1->4)-beta-D-glucosyl-(1<->1)-ceramide + N-Acetyl-D-galactosamine <=> Globoside + H2O (R04184, EC 3.2.1.52). Catalysed by hexosaminidase: chb.
(2S,3S)-3-Hydroxy-2-methylbutanoyl-CoA <=> 2-Methylacetoacetyl-CoA. (2S,3S)-3-Hydroxy-2-methylbutanoyl-CoA + NAD+ <=> 2-Methylacetoacetyl-CoA + NADH + H+ (R04203, EC 1.1.1.35). Catalysed by 3-hydroxyacyl-CoA dehydrogenase / enoyl-CoA hydratase / 3-hydroxybutyryl-CoA epimerase: fadJ; 3-hydroxyacyl-CoA dehydrogenase / enoyl-CoA hydratase / 3-hydroxybutyryl-CoA epimerase / enoyl-CoA isomerase: fadB.
(2S,3S)-3-Hydroxy-2-methylbutanoyl-CoA <=> 2-Methylbut-2-enoyl-CoA. (2S,3S)-3-Hydroxy-2-methylbutanoyl-CoA <=> 2-Methylbut-2-enoyl-CoA + H2O (R04204, EC 4.2.1.17). Catalysed by 3-hydroxyacyl-CoA dehydrogenase / enoyl-CoA hydratase / 3-hydroxybutyryl-CoA epimerase: fadJ; 3-hydroxyacyl-CoA dehydrogenase / enoyl-CoA hydratase / 3-hydroxybutyryl-CoA epimerase / enoyl-CoA isomerase: fadB.
N-Acetyl-D-galactosaminyl-(N-acetylneuraminyl)-D-galactosyl-D-glucosylceramide <=> GM3. N-Acetyl-D-galactosaminyl-(N-acetylneuraminyl)-D-galactosyl-D-glucosylceramide + H2O <=> GM3 + N-Acetyl-D-galactosamine (R04586, EC 3.2.1.52). Catalysed by hexosaminidase: chb.
Se-Methyl-L-selenocysteine <=> Methaneselenol. Se-Methyl-L-selenocysteine + H2O <=> Pyruvate + Ammonia + Methaneselenol (R09366, EC 4.4.1.1). Catalysed by cystathionine gamma-lyase: metB.
L-Selenocysteine <=> L-Selenocystathionine. O-Phosphorylhomoserine + L-Selenocysteine <=> L-Selenocystathionine + Orthophosphate (R04944, EC 2.5.1.48). Catalysed by cystathionine gamma-synthase: metB.
L-Selenocystathionine <=> Selenohomocysteine. L-Selenocystathionine + H2O <=> Selenohomocysteine + Ammonia + Pyruvate (R04941, EC 4.4.1.13). Catalysed by cysteine-S-conjugate beta-lyase: metC; cysteine-S-conjugate beta-lyase: malY.
Selenohomocysteine <=> L-Selenomethionine. Selenohomocysteine + 5-Methyltetrahydropteroyltri-L-glutamate <=> L-Selenomethionine + Tetrahydropteroyltri-L-glutamate (R09365, EC 2.1.1.13, 2.1.1.14). Catalysed by 5-methyltetrahydrofolate--homocysteine methyltransferase: metH; 5-methyltetrahydropteroyltriglutamate--homocysteine methyltransferase: metE.
L-Selenomethionine <=> Methaneselenol. L-Selenomethionine + H2O <=> Methaneselenol + Ammonia + 2-Oxobutanoate (R04770, EC 4.4.1.1). Catalysed by cystathionine gamma-lyase: metB.
L-Selenomethionine <=> Selenomethionyl-tRNA(Met). ATP + L-Selenomethionine + tRNA(Met) <=> AMP + Diphosphate + Selenomethionyl-tRNA(Met) (R04773, EC 6.1.1.10). Catalysed by methionyl-tRNA synthetase: metG (CH47_2136).
L-Selenocysteine <=> L-Selenocystathionine. O-Succinyl-L-homoserine + L-Selenocysteine <=> L-Selenocystathionine + Succinate (R04946, EC 2.5.1.48). Catalysed by cystathionine gamma-synthase: metB.
GA2 <=> Lactosylceramide. GA2 + H2O <=> Lactosylceramide + N-Acetyl-D-galactosamine (R03492, EC 3.2.1.52). Catalysed by hexosaminidase: chb.
2',3'-Cyclic GMP <=> Guanosine 3'-phosphate. 2',3'-Cyclic GMP + H2O <=> Guanosine 3'-phosphate (R05135, EC 3.1.4.16). Catalysed by 2',3'-cyclic-nucleotide 2'-phosphodiesterase / 3'-nucleotidase: CH47_2300, cpdB.
Guanosine 3'-phosphate <=> Guanosine. Guanosine 3'-phosphate + H2O <=> Guanosine + Orthophosphate (R02148, EC 3.1.3.6). Catalysed by 2',3'-cyclic-nucleotide 2'-phosphodiesterase / 3'-nucleotidase: CH47_2300, cpdB; 5'/3'-nucleotidase: surE.
trans-3-Chloroallyl aldehyde <=> trans-3-Chloro-2-propene-1-ol. trans-3-Chloro-2-propene-1-ol + NAD+ <=> trans-3-Chloroallyl aldehyde + NADH + H+ (R05233, EC 1.1.1.1). Catalysed by S-(hydroxymethyl)glutathione dehydrogenase / alcohol dehydrogenase: CH47_2172; acetaldehyde dehydrogenase / alcohol dehydrogenase: adhE.
cis-3-Chloroallyl aldehyde <=> cis-3-Chloro-2-propene-1-ol. cis-3-Chloro-2-propene-1-ol + NAD+ <=> cis-3-Chloroallyl aldehyde + NADH + H+ (R05234, EC 1.1.1.1). Catalysed by S-(hydroxymethyl)glutathione dehydrogenase / alcohol dehydrogenase: CH47_2172; acetaldehyde dehydrogenase / alcohol dehydrogenase: adhE.
cis-2-Chloro-4-carboxymethylenebut-2-en-1,4-olide <=> 2-Chloromaleylacetate. cis-2-Chloro-4-carboxymethylenebut-2-en-1,4-olide + H2O <=> 2-Chloromaleylacetate (R05511, EC 3.1.1.45). Catalysed by carboxymethylenebutenolidase: CH47_3235.
Reduced riboflavin <=> Riboflavin. Reduced riboflavin + NADP+ <=> Riboflavin + NADPH + H+ (R05707, EC 1.5.1.41). Catalysed by NAD(P)H-flavin reductase: fre.
Cobalt-precorrin 3 <=> Cobalt-precorrin 4. Cobalt-precorrin 3 + S-Adenosyl-L-methionine <=> Cobalt-precorrin 4 + S-Adenosyl-L-homocysteine (R05809, EC 2.1.1.131). Catalysed by precorrin-3B C17-methyltransferase / cobalt-factor III methyltransferase: cbiH.
D-Sorbitol <=> Sorbitol 6-phosphate. Protein N(pi)-phospho-L-histidine + D-Sorbitol <=> Protein histidine + Sorbitol 6-phosphate (R05820, EC 2.7.1.198). Catalysed by glucitol/sorbitol PTS system EIIA component: CH47_512; glucitol/sorbitol PTS system EIIB component: srlE (CH47_513); glucitol/sorbitol PTS system EIIC component: srlA (CH47_514).
Sorbitol 6-phosphate <=> Sorbose 1-phosphate. Sorbitol 6-phosphate + NADP+ <=> Sorbose 1-phosphate + NADPH + H+ (R03234, EC 1.1.1.-). Catalysed by L-sorbose 1-phosphate reductase: CH47_2677.
Sorbitol 6-phosphate <=> D-Fructose 6-phosphate. Sorbitol 6-phosphate + NAD+ <=> D-Fructose 6-phosphate + NADH + H+ (R07133, EC 1.1.1.140). Catalysed by sorbitol-6-phosphate 2-dehydrogenase: srlD (CH47_511).
L-Allothreonine <=> Glycine. L-Allothreonine <=> Glycine + Acetaldehyde (R06171, EC 4.1.2.48). Catalysed by threonine aldolase: ltaE.
1-(1-Alkenyl)-sn-glycero-3-phosphoethanolamine <=> O-1-Alk-1-enyl-2-acyl-sn-glycero-3-phosphoethanolamine. O-1-Alk-1-enyl-2-acyl-sn-glycero-3-phosphoethanolamine + H2O <=> 1-(1-Alkenyl)-sn-glycero-3-phosphoethanolamine + Carboxylate (R07379, EC 3.1.1.4). Catalysed by phospholipase A1/A2: pldA.
(R)-Lipoate <=> Lipoyl-AMP. ATP + (R)-Lipoate <=> Diphosphate + Lipoyl-AMP (R07770, EC 6.3.1.20). Catalysed by lipoate---protein ligase: lplA.
4-Fluoromuconolactone <=> 2-Maleylacetate. 4-Fluoromuconolactone + H2O <=> 2-Maleylacetate + Hydrofluoric acid (R08121, EC 3.1.1.45). Catalysed by carboxymethylenebutenolidase: CH47_3235.
Reduced riboflavin <=> Riboflavin. Reduced riboflavin + NAD+ <=> Riboflavin + NADH + H+ (R09750, EC 1.5.1.41). Catalysed by NAD(P)H-flavin reductase: fre.
1D-chiro-Inositol <=> 1-Keto-D-chiro-inositol. 1D-chiro-Inositol + NAD+ <=> 1-Keto-D-chiro-inositol + NADH + H+ (R09951, EC 1.1.1.369). Catalysed by myo-inositol 2-dehydrogenase / D-chiro-inositol 1-dehydrogenase: CH47_3706.
Biotin sulfoxide <=> Biotin. Biotin sulfoxide + NADPH + H+ <=> Biotin + NADP+ + H2O (R10127, EC 1.-.-.-). Catalysed by biotin/methionine sulfoxide reductase: CH47_216.
Propane-1,2-diol <=> Hydroxyacetone. Propane-1,2-diol + NAD+ <=> Hydroxyacetone + NADH + H+ (R10717, EC 1.1.1.6). Catalysed by glycerol dehydrogenase: dhaD.
L-Allothreonine <=> L-2-Amino-3-oxobutanoic acid. L-Allothreonine + NADP+ <=> L-2-Amino-3-oxobutanoic acid + NADPH + H+ (R10851, EC 1.1.1.381). Catalysed by 3-hydroxy acid dehydrogenase / malonic semialdehyde reductase: ydfG.
(S)-2-Aminobutanoate <=> 2-Oxobutanoate. (S)-2-Aminobutanoate + 2-Oxoglutarate <=> 2-Oxobutanoate + L-Glutamate (R10991, EC 2.6.1.42). Catalysed by branched-chain amino acid aminotransferase: ilvE.
(S)-2-Aminobutanoate <=> gamma-L-Glutamyl-L-2-aminobutyrate. ATP + L-Glutamate + (S)-2-Aminobutanoate <=> ADP + Orthophosphate + gamma-L-Glutamyl-L-2-aminobutyrate (R10993, EC 6.3.2.2). Catalysed by glutamate---cysteine ligase: gshA.
gamma-L-Glutamyl-L-2-aminobutyrate <=> Ophthalmate. ATP + gamma-L-Glutamyl-L-2-aminobutyrate + Glycine <=> ADP + Orthophosphate + Ophthalmate (R10994, EC 6.3.2.3). Catalysed by glutathione synthase: gshB.
(R)-Lipoate <=> Enzyme N6-(lipoyl)lysine. ATP + (R)-Lipoate + [Lipoyl-carrier protein]-L-lysine <=> Protein N6-(lipoyl)lysine + AMP + Diphosphate (R11143, EC 6.3.1.20). Catalysed by lipoate---protein ligase: lplA.
H. pylori KDO2-lipid IVA <=> Stearoyl-KDO2-lipid IVA. Octadecanoyl-[acyl-carrier protein] + H. pylori KDO2-lipid IVA <=> Stearoyl-KDO2-lipid IVA + Acyl-carrier protein (R12193, EC 2.3.1.-). Catalysed by Kdo2-lipid IVA lauroyltransferase/acyltransferase: htrB.
Acyl-[acyl-carrier protein] <=> Acyl phosphate. Acyl-[acyl-carrier protein] + Orthophosphate <=> Acyl phosphate + Acyl-carrier protein (R12240, EC 2.3.1.274). Catalysed by phosphate acyltransferase: plsX (CH47_1081).
(R)-Lipoate <=> Lipoylprotein. ATP + (R)-Lipoate + Glycine cleavage system H <=> Lipoylprotein + AMP + Diphosphate (R12433, EC 6.3.1.20). Catalysed by lipoate---protein ligase: lplA.
Dihydrolipoate <=> Dihydrolipoyl-AMP. ATP + Dihydrolipoate <=> Dihydrolipoyl-AMP + Diphosphate (R12434). Catalysed by lipoate---protein ligase: lplA.
Acyl-[acyl-carrier protein] + Malonyl-[acyl-carrier protein] <=> 3-Oxoacyl-[acyl-carrier protein] + CO2 + Acyl-carrier protein (R02768, EC 2.3.1.179, 2.3.1.41). Catalysed by 3-oxoacyl-[acyl-carrier-protein] synthase I: CH47_312, fabB; 3-oxoacyl-[acyl-carrier-protein] synthase II: fabF, CH47_2693, CH47_315.

Other genes on the map:
CH47_2297: cyd operon protein YbgT [K00424; EC 7.1.1.7]
atpB (CH47_3514): ATP synthase F0, A subunit [K02108]
atpF (CH47_3516): ATP synthase F0, B subunit [K02109]
atpE (CH47_3515): ATP synthase F0, C subunit [K02110]
atpA (CH47_3518): ATP synthase F1, alpha subunit [K02111; EC 7.1.2.2, 7.2.2.1]
atpD (CH47_3520): ATP synthase F1, beta subunit [K02112; EC 7.1.2.2, 7.2.2.1]
atpH (CH47_3517): ATP synthase F1, delta subunit [K02113]
atpC (CH47_3521): ATP synthase F1, epsilon subunit [K02114]
atpG (CH47_3519): ATP synthase F1, gamma subunit [K02115]
cyoC (CH47_2518): cytochrome o ubiquinol oxidase, subunit III [K02299]
cyoD (CH47_2519): cytochrome o ubiquinol oxidase subunit IV [K02300]
nagB (CH47_2341): glucosamine-6-phosphate deaminase [K02564; EC 3.5.99.6]
rfaC (CH47_3426): lipopolysaccharide heptosyltransferase I [K02841; EC 2.4.99.23]
rfaF (CH47_3425): lipopolysaccharide heptosyltransferase II [K02843; EC 2.4.99.24]
CH47_1124: O-antigen ligase [K02847; EC 2.4.99.26]
rfaQ (CH47_2945): putative lipopolysaccharide heptosyltransferase III [K02849; EC 2.4.99.25]
torY (CH47_862): cytochrome c-type protein TorY [K03532]
ftsI (CH47_1166): peptidoglycan synthase ftsI [K03587; EC 3.4.16.4]
ftsI (CH47_2815): peptidoglycan synthase ftsI [K03587; EC 3.4.16.4]
mtgA (CH47_4066): monofunctional biosynthetic peptidoglycan transglycosylase [K03814; EC 2.4.99.28]
ndh (CH47_1104): NADH dehydrogenase [K03885; EC 1.6.5.9]
mrcB (CH47_2757): penicillin-binding protein 1B [K05365; EC 2.4.99.28, 3.4.16.4]
mrcA (CH47_3751): penicillin-binding protein 1A [K05366; EC 2.4.99.28, 3.4.16.4]
pbpC (CH47_482): penicillin-binding protein 1C [K05367; EC 2.4.99.28]
mrdA (CH47_2370): penicillin-binding protein 2 [K05515; EC 3.4.16.4]
dacA (CH47_2373): D-alanyl-D-alanine carboxypeptidase dacA [K07258; EC 3.4.16.4]
dacC (CH47_889): D-alanyl-D-alanine carboxypeptidase dacC [K07258; EC 3.4.16.4]
dacB (CH47_3051): D-alanyl-D-alanine carboxypeptidase/D-alanyl-D-alanine-endopeptidase [K07259; EC 3.4.16.4, 3.4.21.-]
CH47_3022: hypothetical protein [K24843]
CH47_1720: fumarylacetoacetate (FAA) hydrolase family protein [K29029; EC 5.3.2.2]

Modules complete in this genome:
Valine/isoleucine biosynthesis, pyruvate => valine / 2-oxobutanoate => isoleucine (M00019)
Serine biosynthesis, glycerate-3P => serine (M00020)
Cysteine biosynthesis, serine => cysteine (M00021)
Shikimate pathway, phosphoenolpyruvate + erythrose-4P => chorismate (M00022)
Tryptophan biosynthesis, chorismate => tryptophan (M00023)
Phenylalanine biosynthesis, chorismate => phenylpyruvate => phenylalanine (M00024)
Tyrosine biosynthesis, chorismate => HPP => tyrosine (M00025)
Riboflavin biosynthesis, plants and bacteria, GTP => riboflavin/FMN/FAD (M00125)
Tetrahydrofolate biosynthesis, GTP => THF (M00126)
Fumarate reductase, prokaryotes (M00150)
Histidine biosynthesis, PRPP => histidine (M00026)
Ornithine biosynthesis, glutamate => ornithine (M00028)
Thiamine biosynthesis, prokaryotes, AIR (+ DXP/tyrosine) => TMP/TPP (M00127)
De novo purine biosynthesis, PRPP + glutamine => IMP (M00048)
Adenine ribonucleotide biosynthesis, IMP => ADP,ATP (M00049)
Guanine ribonucleotide biosynthesis, IMP => GDP,GTP (M00050)
De novo pyrimidine biosynthesis, glutamine (+ PRPP) => UMP (M00051)
Pyrimidine ribonucleotide biosynthesis, UMP => UDP/UTP,CDP/CTP (M00052)
Deoxyribonucleotide biosynthesis, ADP/GDP/CDP/UDP => dATP/dGTP/dCTP/dUTP (M00053)
Methionine salvage pathway (M00034)
beta-Oxidation, acyl-CoA synthesis (M00086)
KDO2-lipid A biosynthesis, Raetz pathway, LpxL-LpxM type (M00060)
Glucuronate degradation, glucuronate => pyruvate + glyceraldehyde-3P (M00061)
CMP-KDO biosynthesis, ribulose-5P => CMP-KDO (M00063)
ADP-LDmanHep biosynthesis, sedoheptulose-7P => ADP-LDmanHep (M00064)
C1-unit interconversion, prokaryotes (M00140)
Cytochrome bd ubiquinol oxidase (M00153)
Cysteine biosynthesis, homocysteine + serine => cysteine (M00338)
Histidine degradation, histidine => N-formiminoglutamate => glutamate (M00045)
NADH:quinone oxidoreductase, prokaryotes (M00144)
Succinate dehydrogenase, prokaryotes (M00149)
Citrate cycle, first carbon oxidation, oxaloacetate => 2-oxoglutarate (M00010)
Citrate cycle, second carbon oxidation, 2-oxoglutarate => oxaloacetate (M00011)
Glyoxylate cycle (M00012)
Glycolysis, core module involving three-carbon compounds (M00002)
Gluconeogenesis, oxaloacetate => fructose-6P (M00003)
Pentose phosphate pathway (Pentose phosphate cycle) (M00004)
PRPP biosynthesis, ribose-5P => PRPP (M00005)
Pentose phosphate pathway, oxidative phase, glucose-6P => ribulose-5P (M00006)
Glycolysis (Embden-Meyerhof pathway), glucose => pyruvate (M00001)
NAD biosynthesis, aspartate => quinolinate => NAD (M00115)
Menaquinone biosynthesis, chorismate (+ polyprenyl-PP) => menaquinol (M00116)
Ubiquinone biosynthesis, prokaryotes, chorismate (+ polyprenyl-PP) => ubiquinol (M00117)
Glutathione biosynthesis, glutamate => glutathione (M00118)
Pantothenate biosynthesis, valine/L-aspartate => pantothenate (M00119)
Pentose phosphate pathway, non-oxidative phase, fructose-6P => ribose-5P (M00007)
Entner-Doudoroff pathway, glucose-6P => glyceraldehyde-3P + pyruvate (M00008)
Citrate cycle (TCA cycle, Krebs cycle) (M00009)
Proline biosynthesis, glutamate => proline (M00015)
Lysine biosynthesis, succinyl-DAP pathway, aspartate => lysine (M00016)
Methionine biosynthesis, aspartate => homoserine => methionine (M00017)
Threonine biosynthesis, aspartate => homoserine => threonine (M00018)
Coenzyme A biosynthesis, pantothenate => CoA (M00120)
Heme biosynthesis, plants and bacteria, glutamate => heme (M00121)
Cobalamin biosynthesis, cobyrinate a,c-diamide => cobalamin (M00122)
Biotin biosynthesis, pimeloyl-ACP/CoA => biotin (M00123)
Pyridoxal phosphate biosynthesis, erythrose-4P => pyridoxal-P (M00124)
Assimilatory sulfate reduction, sulfate => H2S (M00176)
UDP-Glc biosynthesis, Glc => UDP-Glc (M00549)
Glycine cleavage system (M00621)
Galactose degradation, Leloir pathway, galactose => alpha-D-glucose-1P (M00632)
Und-P-alpha-L-Ara4N biosynthesis, UDP-Glc => UDP-L-Ara4FN => Und-P-alpha-L-Ara4N (M00761)
Cytochrome o ubiquinol oxidase (M00417)
UDP-Gal biosynthesis, Gal => UDP-Gal (M00554)
Dissimilatory nitrate reduction, nitrate => ammonia (M00530)
Isoleucine biosynthesis, threonine => 2-oxobutanoate => isoleucine (M00570)
Galacturonate degradation, bacteria, galacturonate => pyruvate + glyceraldehyde-3P (M00631)
F-type ATPase, prokaryotes and chloroplasts (M00157)
Phosphate acetyltransferase-acetate kinase pathway, acetyl-CoA => acetate (M00579)
Leucine biosynthesis, 2-oxoisovalerate => 2-oxoisocaproate (M00432)
Fatty acid biosynthesis, initiation (M00082)
Fatty acid biosynthesis, elongation (M00083)
CAM (Crassulacean acid metabolism), dark (M00168)
Pyruvate oxidation, pyruvate => acetyl-CoA (M00307)
beta-Oxidation (M00087)
Phosphatidylethanolamine (PE) biosynthesis, PA => PS => PE (M00093)
Arginine biosynthesis, ornithine => arginine (M00844)
Siroheme biosynthesis, glutamyl-tRNA => siroheme (M00846)
Glycogen degradation, glycogen => glucose-6P (M00855)
Glycogen biosynthesis, glucose-1P => glycogen/starch (M00854)
Arginine succinyltransferase pathway, arginine => glutamate (M00879)
Lipoic acid biosynthesis, plants and bacteria, octanoyl-ACP => dihydrolipoyl-E2/H (M00881)
Molybdenum cofactor biosynthesis, GTP => molybdenum cofactor (M00880)
Pyrimidine deoxyribonucleotide biosynthesis, UDP => dTTP (M00938)
Pyrimidine degradation, uracil => 3-hydroxypropanoate (M00939)
Proline degradation, proline => glutamate (M00970)
UDP-GlcNAc biosynthesis, prokaryotes, Fru-6P => UDP-GlcNAc (M00909)
Thiamine salvage pathway, HMP/HET => TMP (M00899)
Ubiquinone biosynthesis, O2-independent, prokaryotes, chorismate (+ polyprenyl-PP) => ubiquinol (M00989)
UDP-MurNAc biosynthesis, Fru-6P => UDP-MurNAc (M00995)
GDP-L-Fuc biosynthesis, GDP-Man => GDP-L-Fuc (M01016)
PreQ1 biosynthesis, GTP => 7-Aminomethyl-7-deazaguanine (M00988)
UDP-ManNAcA biosynthesis, UDP-GlcNAc => UDP-ManNAcA (M01014)
dTDP-D-Fuc4NAc biosynthesis, Glc-1P => dTDP-D-Fuc4NAc (M01025)
GDP-Man biosynthesis, Fru-6P => GDP-Man (M01000)

Related pathways:
Glycolysis / Gluconeogenesis; Citrate cycle (TCA cycle); Pentose phosphate pathway; Pentose and glucuronate interconversions; Fructose and mannose metabolism; Galactose metabolism; Ascorbate and aldarate metabolism; Fatty acid biosynthesis; Fatty acid degradation; Mycolic acid biosynthesis; Ubiquinone and other terpenoid-quinone biosynthesis; Oxidative phosphorylation; Arginine biosynthesis; Purine metabolism; Pyrimidine metabolism; Alanine, aspartate and glutamate metabolism; Glycine, serine and threonine metabolism; Monobactam biosynthesis; Cysteine and methionine metabolism; Valine, leucine and isoleucine degradation; Valine, leucine and isoleucine biosynthesis; Lysine biosynthesis; Lysine degradation; Arginine and proline metabolism; Carbapenem biosynthesis; Histidine metabolism; Tyrosine metabolism; Phenylalanine metabolism; Chlorocyclohexane and chlorobenzene degradation; Benzoate degradation; Fluorobenzoate degradation; Tryptophan metabolism; Phenylalanine, tyrosine and tryptophan biosynthesis; Novobiocin biosynthesis; beta-Alanine metabolism; Taurine and hypotaurine metabolism; Phosphonate and phosphinate metabolism; Selenocompound metabolism; Cyanoamino acid metabolism; D-Amino acid metabolism; Glutathione metabolism; Starch and sucrose metabolism; Other glycan degradation; Amino sugar and nucleotide sugar metabolism; Streptomycin biosynthesis; Polyketide sugar unit biosynthesis; Acarbose and validamycin biosynthesis; Lipopolysaccharide biosynthesis; Biosynthesis of various nucleotide sugars; O-Antigen repeat unit biosynthesis; Exopolysaccharide biosynthesis; Peptidoglycan biosynthesis; Teichoic acid biosynthesis; Glycerolipid metabolism; Inositol phosphate metabolism; Glycerophospholipid metabolism; Ether lipid metabolism; alpha-Linolenic acid metabolism; Sphingolipid metabolism; Pyruvate metabolism; Toluene degradation; Chloroalkane and chloroalkene degradation; Naphthalene degradation; Aminobenzoate degradation; Glyoxylate and dicarboxylate metabolism; Nitrotoluene degradation; Propanoate metabolism; Butanoate metabolism; C5-Branched dibasic acid metabolism; One carbon pool by folate; Methane metabolism; Carbon fixation by Calvin cycle; Other carbon fixation pathways; Thiamine metabolism; Riboflavin metabolism; Vitamin B6 metabolism; Nicotinate and nicotinamide metabolism; Pantothenate and CoA biosynthesis; Biotin metabolism; Lipoic acid metabolism; Folate biosynthesis; Porphyrin metabolism; Terpenoid backbone biosynthesis; Pinene, camphor and geraniol degradation; Nitrogen metabolism; Sulfur metabolism; Caprolactam degradation; Steroid degradation; Biosynthesis of various plant secondary metabolites; Biosynthesis of unsaturated fatty acids; Biosynthesis of siderophore group nonribosomal peptides
